KBase model GCF_000236685.1: Exchange and demand reactions
Organism: Sphaerochaeta pleomorpha str. Grapes
100 reactions.

Boundary reactions, extracellular space, leaves the system: Gly-Gln; Amylotriose; Gly-Cys; L-Aspartate; Cytosine; D-Mannitol; L-methionine R-oxide; Sulfoacetate; hexanesulfonate; Gly-Met; Taurine; Spermidine; Maltohexaose; L-Cysteate; chromate; gly-asp-L; Vitamin B12; N-Acetyl-D-glucosamine; Fumarate; Gly-Phe; Ornithine; Thyminose; Glycerol-3-phosphate; Isethionate; Thiamin; D-Methionine; Sorbitol; Hg2+; Sucrose; Maltose; MOPS; Ala-His; Uracil; Ursin; Cys-Gly; L-Glutamine; L-Valine; Ala-Gln; Cd2+; BIOT; Cbl; L-alanylglycine; Ala-Leu; L-Methionine S-oxide; L-Glutamate; GLUM; L-Arabinose; Pb; L-Methionine; Allantoin; CO2; Succinate; Vitamin B12r; L-Arginine; Gly-Tyr; Galactose; ala-L-asp-L; Gly-Leu; methanesulfonate; ala-L-glu-L; L-Lysine; gly-glu-L; met-L-ala-L; L-Leucine; D-Ribose; gly-pro-L; Putrescine; TRHL; L-Proline; ethanesulfonate; Salicin; L-Isoleucine; Dulcose; D-Mannose; XAN; HYXN; butanesulfonate; ala-L-Thr-L; gly-asn-L; D-Fructose.

Boundary reactions, extracellular space, both ways: Fe2+; Ca2+; O2; H+; Sulfate; Cl-; Mn2+; fe3; K+; Co2+; Phosphate; Cu2+; Mg; Zn2+; D-Glucose; NH3; Na+; H2O.

Boundary reactions, cytosol, leaves the system: Biomass; glycogen(n-1).